One subsystem of iML1515_old (hongzhonglu/AlphaGEM), a genome-scale metabolic model of Escherichia coli str. K-12 substr. MG1655: 10 reactions and 37 genes.

reaction | equation | compartment | EC | gene rule | PMID
acetyl-CoA synthetase | ATP + CoA + Acetate => Diphosphate + AMP + Acetyl-CoA | cytosol | 6.2.1.1 | acs | -
acetaldehyde dehydrogenase (acetylating) | Acetaldehyde + CoA + NAD+ <=> Acetyl-CoA + H+ + NADH | cytosol | 1.2.1.10 | mhpF or adhE | -
phosphotransacetylase | Phosphate + Acetyl-CoA <=> CoA + Acetyl phosphate | cytosol | 2.3.1.8 | pta or eutD | -
acetate kinase | Acetate + ATP <=> Acetyl phosphate + ADP | cytosol | 2.7.2.1, 2.7.2.15 | ackA or purT or tdcD | -
pyruvate synthase | 2 flavodoxin semi oxidized + Pyruvate + CoA <=> 2 Flavodoxin reduced + H+ + Acetyl-CoA + CO2 | cytosol | - | (ydbK and fldA) or (ydbK and fldB) | -
alcohol dehydrogenase (ethanol) | NAD+ + Ethanol <=> Acetaldehyde + NADH + H+ | cytosol | 1.1.1.1, 1.1.1.71 | adhE or adhP | -
oxaloacetate decarboxylase | H+ + Oxaloacetate => Pyruvate + CO2 | cytosol | 1.1.1.38, 1.1.1.40, 4.1.1.3 | eda | -
pyruvate formate lyase | Pyruvate + CoA => Formate + Acetyl-CoA | cytosol | 2.3.1.54 | (pflA and pflB) or (pflA and tdcE) or (pflD and pflC) or ((pflA and pflB) and grcA) | -
Formate-hydrogen lyase | H+ + Formate => CO2 + H2 | cytosol | - | (fdhF and (hyfI and hyfG and hyfE and hyfB and hyfC and hyfF and hyfJ and hyfH and hyfD and hyfA)) or (fdhF and (hycD and hycC and hycB and hycF and hycE and hycG)) | - Closed in the default model.
D-lactate dehydrogenase | D-Lactate + NAD+ <=> Pyruvate + NADH + H+ | cytosol | 1.1.1.28 | ldhA | -

Subsystem: Pyruvate Metabolism